One subsystem of GCF_009696405.1 (pascalaldo/bigg_models_data), a genome-scale metabolic model of an organism or community that the file does not name: 11 reactions and 13 genes.
The model file names no subsystems; reactions are grouped by the subsystem or pathway that their identifiers have in BiGG, VMH, KEGG or MetaCyc, so a group may be only a fragment of its pathway.

1. Allantoate amidinohydrolase  reversible, EC 3.5.3.4
   Allantoate + H2O <=> (-)-Ureidoglycolate + Urea  (cytosol)
   Rhea 11016, 11017; KEGG R02422; MetaNetX MNXR95767

2. Phosphoribosylpyrophosphate synthetase, EC 2.7.6.1
   ATP + Alpha-D-Ribose 5-phosphate <=> AMP + H+ + 5-Phospho-alpha-D-ribose 1-diphosphate  (cytosol)
   Genes: CLOINNGCF_009696405_04350
   MetaNetX MNXR103215

3. ATP phosphoribosyltransferase, EC 2.4.2.17
   ATP + 5-Phospho-alpha-D-ribose 1-diphosphate => Diphosphate + 1-(5-Phosphoribosyl)-ATP  (cytosol)
   Genes: CLOINNGCF_009696405_05395
   Rhea 18473, 18474; KEGG R01071; MetaNetX MNXR96132

4. Phosphoribosyl-ATP pyrophosphatase, EC 3.6.1.31
   H2O + 1-(5-Phosphoribosyl)-ATP => H+ + Diphosphate + 1-(5-Phosphoribosyl)-AMP  (cytosol)
   Genes: CLOINNGCF_009696405_05355
   Rhea 22828, 22829; KEGG R04035; MetaNetX MNXR103155

5. Phosphoribosyl-AMP cyclohydrolase, EC 3.5.4.19
   H2O + 1-(5-Phosphoribosyl)-AMP => 1-(5-Phosphoribosyl)-5-[(5-phosphoribosylamino)methylideneamino]imidazole-4-carboxamide  (cytosol)
   Genes: CLOINNGCF_009696405_05355 or CLOINNGCF_009696405_05360
   Rhea 20049, 20050; KEGG R04037; MetaNetX MNXR103154

6. 1-(5-phosphoribosyl)-5-[(5-phosphoribosylamino)methylideneamino)imidazole-4-carboxamide isomerase, EC 5.3.1.16
   1-(5-Phosphoribosyl)-5-[(5-phosphoribosylamino)methylideneamino]imidazole-4-carboxamide <=> 5-[(5-phospho-1-deoxyribulos-1-ylamino)methylideneamino]-1-(5-phosphoribosyl)imidazole-4-carboxamide  (cytosol)
   Genes: CLOINNGCF_009696405_05370
   Rhea 15469, 15470; KEGG R04640; MetaNetX MNXR103169

7. Imidazole-glycerol-3-phosphate synthase, EC 2.4.2.-, 4.1.3.-
   L-Glutamine + 5-[(5-phospho-1-deoxyribulos-1-ylamino)methylideneamino]-1-(5-phosphoribosyl)imidazole-4-carboxamide => 5-Amino-1-(5-Phospho-D-ribosyl)imidazole-4-carboxamide + D-erythro-1-(Imidazol-4-yl)glycerol 3-phosphate + L-Glutamate + H+  (cytosol)
   Genes: CLOINNGCF_009696405_05365 or (CLOINNGCF_009696405_05365 and CLOINNGCF_009696405_05375)
   Rhea 24793, 24794; KEGG R04558; MetaNetX MNXR100811

8. Imidazoleglycerol-phosphate dehydratase, EC 4.2.1.19
   D-erythro-1-(Imidazol-4-yl)glycerol 3-phosphate => H2O + 3-(Imidazol-4-yl)-2-oxopropyl phosphate  (cytosol)
   Genes: CLOINNGCF_009696405_05380
   Rhea 11040, 11041; KEGG R03457; MetaNetX MNXR100813

9. Histidinol-phosphate transaminase, EC 2.6.1.9
   L-Glutamate + 3-(Imidazol-4-yl)-2-oxopropyl phosphate => 2-Oxoglutarate + L-Histidinol phosphate  (cytosol)
   Genes: CLOINNGCF_009696405_05385
   Rhea 23744, 23745; KEGG R03243; MetaNetX MNXR95852

10. Histidinol-phosphatase, EC 3.1.3.15
   H2O + L-Histidinol phosphate => L-Histidinol + Phosphate  (cytosol)
   Genes: CLOINNGCF_009696405_01255 or CLOINNGCF_009696405_05380 or CLOINNGCF_009696405_11655 or CLOINNGCF_009696405_20135
   Rhea 14465, 14466; KEGG R03013; MetaNetX MNXR100642

11. Histidinol dehydrogenase, EC 1.1.1.23
   H2O + L-Histidinol + 2 Nicotinamide adenine dinucleotide => 3 H+ + L-Histidine + 2 Nicotinamide adenine dinucleotide - reduced  (cytosol)
   Genes: CLOINNGCF_009696405_05390
   Rhea 20641, 20642; KEGG R01158; MetaNetX MNXR100587

Subsystem: Histidine metabolism